A KEGG organism pathway
Organism: Leptolyngbya sp. PCC 7376 (Prokaryotes > Bacteria > Cyanobacteriota > Picosynechococcus)
Genes are placed on KEGG's reference pathway by orthology. The organism may not use every step.

[Reactions]
- 3-Amino-2-oxopropyl phosphate => Pyridoxine phosphate. 3-Amino-2-oxopropyl phosphate + 1-Deoxy-D-xylulose 5-phosphate <=> Pyridoxine phosphate + Orthophosphate + 2 H2O (R05838, EC 2.6.99.2). Catalysed by pyridoxine 5-phosphate synthase: Lepto7376_4506.
- Pyridoxine phosphate => Pyridoxal phosphate. Pyridoxine phosphate + Oxygen <=> Hydrogen peroxide + Pyridoxal phosphate (R00278, EC 1.4.3.5). Catalysed by pyridoxamine 5'-phosphate oxidase: Lepto7376_1238, Lepto7376_2614.
- O-Phospho-4-hydroxy-L-threonine => 4-Hydroxy-L-threonine. O-Phospho-4-hydroxy-L-threonine + H2O <=> 4-Hydroxy-L-threonine + Orthophosphate (R05086, EC 4.2.3.1). Catalysed by threonine synthase: Lepto7376_3290, Lepto7376_4426.
- Pyridoxine <=> Pyridoxal. Pyridoxine + NADP+ <=> Pyridoxal + NADPH + H+ (R01708, EC 1.1.1.65). Catalysed by pyridoxine 4-dehydrogenase: Lepto7376_4390.
- Pyridoxine <=> Pyridoxal. Pyridoxine + Oxygen <=> Pyridoxal + Hydrogen peroxide (R01711, EC 1.4.3.5). Catalysed by pyridoxamine 5'-phosphate oxidase: Lepto7376_1238, Lepto7376_2614.
- Pyridoxamine phosphate => Pyridoxal phosphate. Pyridoxamine phosphate + H2O + Oxygen <=> Pyridoxal phosphate + Ammonia + Hydrogen peroxide (R00277, EC 1.4.3.5). Catalysed by pyridoxamine 5'-phosphate oxidase: Lepto7376_1238, Lepto7376_2614.
- Pyridoxamine <=> Pyridoxal. Pyridoxamine + H2O + Oxygen <=> Pyridoxal + Ammonia + Hydrogen peroxide (R01710, EC 1.4.3.5). Catalysed by pyridoxamine 5'-phosphate oxidase: Lepto7376_1238, Lepto7376_2614.

This pathway is Vitamin B6 metabolism - Leptolyngbya sp. PCC 7376.
KEGG pathway lep00750
Class: Metabolism > Metabolism of cofactors and vitamins
